Tryptophan metabolism in Blautia torques ERR2230088
Subsystem of AGORA2 Blautia torques ERR2230088, a genome-scale metabolic model of Blautia torques ERR2230088, version 2.01. It holds 8 reactions and 7 genes.

1. anthranilate synthase (ANS), EC 4.1.3.27
   chorismate + L-glutamine -> anthranilate + L-glutamate + proton + Pyruvate  (cytosol)
   Genes: ERR2230088.contigs.RAST.CDS.933 and ERR2230088.contigs.RAST.CDS.932
   MetaNetX MNXR32743

2. anthranilate phosphoribosyltransferase (ANPRT), EC 2.4.2.18
   anthranilate + 5-Phospho-alpha-D-ribose 1-diphosphate -> Diphosphate + N-(5-Phospho-D-ribosyl)anthranilate  (cytosol)
   Genes: ERR2230088.contigs.RAST.CDS.931
   MetaNetX MNXR68365

3. phosphoribosylanthranilate isomerase (PRAI), EC 5.3.1.24
   N-(5-Phospho-D-ribosyl)anthranilate <-> 1-(2-Carboxyphenylamino)-1-deoxy-D-ribulose 5-phosphate  (cytosol)
   Genes: ERR2230088.contigs.RAST.CDS.929
   MetaNetX MNXR4422

4. indole-3-glycerol-phosphate synthase (IGPS), EC 4.1.1.48
   1-(2-Carboxyphenylamino)-1-deoxy-D-ribulose 5-phosphate + proton -> C-(3-Indolyl)-glycerol 3-phosphate + Carbon dioxide + Water  (cytosol)
   Genes: ERR2230088.contigs.RAST.CDS.930
   MetaNetX MNXR3091

5. tryptophan synthase (indoleglycerol phosphate) (TRPS1), EC 4.2.1.20
   C-(3-Indolyl)-glycerol 3-phosphate + L-serine -> Glyceraldehyde 3-phosphate + Water + L-tryptophan  (cytosol)
   Genes: ERR2230088.contigs.RAST.CDS.927 and ERR2230088.contigs.RAST.CDS.928
   MetaNetX MNXR7565

6. (1S,2R)-1-C-(indol-3-yl)glycerol 3-phosphate (TRPS3r), EC 4.2.1.20
   C-(3-Indolyl)-glycerol 3-phosphate <-> Glyceraldehyde 3-phosphate + Indole  (cytosol)
   Genes: ERR2230088.contigs.RAST.CDS.928 and ERR2230088.contigs.RAST.CDS.927
   MetaNetX MNXR9546

7. tryptophan synthase (indole) (TRPS2), EC 4.2.1.122, 4.2.1.20
   Indole + L-serine -> Water + L-tryptophan  (cytosol)
   Genes: ERR2230088.contigs.RAST.CDS.928 and ERR2230088.contigs.RAST.CDS.927

8. anthranilate synthase 2 (ANS2), EC 4.1.3.27
   chorismate + Ammonium -> anthranilate + Water + proton + Pyruvate  (cytosol)
   Genes: ERR2230088.contigs.RAST.CDS.933 and ERR2230088.contigs.RAST.CDS.932
   MetaNetX MNXR81688